AGORA2 Escherichia coli 2785200: Tyrosine metabolism
Organism: Escherichia coli 2785200
19 reactions and 30 genes.

reaction | equation | compartment | EC | gene rule | PMID
34DHOXPEGOX: 3, 4-Dihydroxyphenylethyleneglycol:NAD+ Oxidoreductase | 3,4-Dihydroxymandelaldehyde + H+ + NADH <-> 3,4-Dihydroxyphenylethyleneglycol + NAD+ | cytosol | 1.1.1.1 | EC2785200_RS03640 or EC2785200_RS10220 or EC2785200_RS21360 or WP_001058802.1 or EC2785200_RS25180 or WP_000741518.1 or EC2785200_RS08920 | -
3HPHACOX: 3-Hydroxyphenylacetate,NADH:oxygen oxidoreductase (3-hydroxylating) | 3-Hydroxyphenylacetate + H+ + NADH + O2 -> (3,4-dihydroxyphenyl)acetate + H2O + NAD+ | cytosol | 1.14.13.3 | EC2785200_RS25520 | -
DHPDO: 3,4-dihydroxyphenylacetate 2,3-dioxygenase | (3,4-dihydroxyphenyl)acetate + O2 -> 5-Carboxymethyl-2-hydroxymuconate semialdehyde + H+ | cytosol | 1.13.11.15 | (WP_000516990.1 or EC2785200_RS25550) or (WP_000516990.1 or EC2785200_RS25550) | -
4C2HM6SADH: 4 carboxy 2 hydroxymuconate 6 semialdehyde dehydrogenase | 5-Carboxymethyl-2-hydroxymuconate semialdehyde + H2O + NAD+ -> 5-Carboxymethyl-2-hydroxymuconate + 2 H+ + NADH | cytosol | 1.1.1.312 | WP_001724325.1 or EC2785200_RS25555 | -
5CM2HMUDI: 5 carboxymethyl 2 hydroxymuconate delta isomerase | 5-Carboxymethyl-2-hydroxymuconate <-> 5-Carboxy-2-oxohept-3-enedioate | cytosol | 5.3.3.10 | EC2785200_RS25545 | -
5C2O3EDDC: 5 carboxy 2 oxohept 3 enedioate decarboxylation | 5-Carboxy-2-oxohept-3-enedioate + H+ -> 2-Hydroxyhepta-2-4-dienedioate + CO2 | cytosol | 4.1.1.68 | EC2785200_RS25560 | -
HHDDI: 2-hydroxyhepta-2,4-diene-1,7-dioate isomerase | 2-Hydroxyhepta-2-4-dienedioate <-> 2-Oxohept-3-ene-1,7-dioate | cytosol | 4.1.1.68 | EC2785200_RS25560 | -
OHEDH: 2-oxo-hept-3-ene-1,7-dioate hydratase | 2-Oxohept-3-ene-1,7-dioate + H2O -> 2,4-Dihydroxyhept-2-enedioate | cytosol | 4.2.1.- | WP_000459750.1 or EC2785200_RS25540 | -
DHEDAA: 2,4-dihydroxyhept-2-ene-1,7-dioic acid aldolase | 2,4-Dihydroxyhept-2-enedioate -> Pyruvate + Succinic semialdehyde | cytosol | 4.1.2.52 | EC2785200_RS25535 or WP_001724324.1 | -
L_AROND: Arogenate dehydrogenase (NAD+) | L-Arogenate + NAD+ <-> CO2 + NADH + L-tyrosine | cytosol | 1.3.1.43 | 1116016.3.3148_10_23.peg | -
2IMZS: 2-iminoacetate synthase | S-Adenosyl-L-methionine + NADPH + L-tyrosine <-> 5-Deoxyadenosine + H+ + Iminoglycine + L-methionine + NADP+ + p-Cresol | cytosol | - | 1116016.3.4635.peg | -
TYRTA: Tyrosine Transaminase | 2-Oxoglutarate + L-tyrosine <-> 3-(4-hydroxyphenyl)pyruvate + L-glutamate | cytosol | 2.6.1.1, 2.6.1.5, 2.6.1.57, 2.6.1.9 | 1116016.3.1378_21.peg or 1116016.3.2577_20.peg or 1116016.3.4705_16.peg or 1116016.3.5039_21.peg | -
34HPPOR: 4-Hydroxyphenylpyruvate:Oxygen Oxidoreductase | 3-(4-hydroxyphenyl)pyruvate + O2 -> CO2 + homogentisate | cytosol | 1.13.11.27 | EC2785200_RS24500 or EC2785200_RS24500 | -
34HPPORdc: 4-Hydroxyphenylpyruvate:oxygen oxidoreductase (decarboxylating) | 2 3-(4-hydroxyphenyl)pyruvate + O2 -> 2 4-hydroxyphenylacetate + 2 CO2 | cytosol | - | WP_001723310.1 | -
4HP34DHPD: 4-hydroxyphenylacetate,nadh[c]:oxygen oxidoreductase (3-hydroxylating) | 4-hydroxyphenylacetate + H+ + NADH + O2 -> (3,4-dihydroxyphenyl)acetate + H2O + NAD+ | cytosol | 1.14.13.3 | EC2785200_RS25520 | -
MPTI: 3-Maleylpyruvate cis-trans-isomerase | Maleylpyruvate <-> 3-Fumarylpyruvate | cytosol | - | WP_001669946.1 or WP_001723181.1 | -
PPND: prephenate dehydrogenase | NAD+ + Prephenate -> 3-(4-hydroxyphenyl)pyruvate + CO2 + NADH | cytosol | 1.3.1.12 | 1116016.3.3148_10_23.peg | -
PPND2: PrephenateNADP+ oxidoreductase(decarboxylating) | NADP+ + Prephenate -> 3-(4-hydroxyphenyl)pyruvate + CO2 + NADPH | cytosol | 1.3.1.13 | EC2785200_RS15990 | -
TYROXDAc: Tyramine:Oxygen Oxidoreductase (Deaminating) (Flavin-Containing) (Cytosol) | H2O + O2 + Tyramine -> (4-hydroxyphenyl)acetaldehyde + Hydrogen peroxide + Ammonium | cytosol | 1.4.3.21, 1.4.3.4, 1.4.9.2, 1.4.99.4 | EC2785200_RS09925 | -

Genes: 1116016.3.4635.peg, EC2785200_RS03640, EC2785200_RS10220, EC2785200_RS21360, WP_001058802.1, EC2785200_RS25180, WP_000741518.1, EC2785200_RS08920, EC2785200_RS24500, WP_001723310.1, EC2785200_RS25520, WP_001724325.1, EC2785200_RS25555, EC2785200_RS25560, EC2785200_RS25545, EC2785200_RS25535, WP_001724324.1, WP_000516990.1, EC2785200_RS25550, 1116016.3.3148_10_23.peg, WP_001669946.1, WP_001723181.1, WP_000459750.1, EC2785200_RS25540, EC2785200_RS15990, EC2785200_RS09925, 1116016.3.1378_21.peg, 1116016.3.2577_20.peg, 1116016.3.4705_16.peg, 1116016.3.5039_21.peg